Reactions with no subsystem in Homo sapiens (part 5 of 5)
Subsystem of ecModel_batch (SysBioChalmers/EnzymeConstrained_humanModels), a genome-scale metabolic model of Homo sapiens. It holds 2019 reactions and 2019 genes.

- 24.2769 prot_pool -> prot_Q99807 in the extracellular. draw_prot_Q99807, encoded by COQ7.
- 31.7163 prot_pool -> prot_Q99943 in the extracellular. draw_prot_Q99943, encoded by AGPAT1.
- 50.4821 prot_pool -> prot_Q99952 in the extracellular. draw_prot_Q99952, encoded by PTPN18.
- 41.8674 prot_pool -> prot_Q99956 in the extracellular. draw_prot_Q99956, encoded by DUSP9.
- 45.4755 prot_pool -> prot_Q99986 in the extracellular. draw_prot_Q99986, encoded by VRK1.
- 48.7638 prot_pool -> prot_Q99999 in the extracellular. draw_prot_Q99999, encoded by GAL3ST1.
- 28.3172 prot_pool -> prot_Q9BPX1 in the extracellular. draw_prot_Q9BPX1, encoded by HSD17B14.
- 30.6208 prot_pool -> prot_Q9BQ50 in the extracellular. draw_prot_Q9BQ50, encoded by TREX2.
- 35.5048 prot_pool -> prot_Q9BQ69 in the extracellular. draw_prot_Q9BQ69, encoded by MACROD1.
- 148.853 prot_pool -> prot_Q9BQG0 in the extracellular. draw_prot_Q9BQG0, encoded by MYBBP1A.
- 52.0753 prot_pool -> prot_Q9BQG2 in the extracellular. draw_prot_Q9BQG2, encoded by NUDT12.
- 71.1057 prot_pool -> prot_Q9BQI3 in the extracellular. draw_prot_Q9BQI3, encoded by EIF2AK1.
- 93.6136 prot_pool -> prot_Q9BQK8 in the extracellular. draw_prot_Q9BQK8, encoded by LPIN3.
- 84.0819 prot_pool -> prot_Q9BRB3 in the extracellular. draw_prot_Q9BRB3, encoded by PIGQ.
- 87.5843 prot_pool -> prot_Q9BRC7 in the extracellular. draw_prot_Q9BRC7, encoded by PLCD4.
- 54.0884 prot_pool -> prot_Q9BRR6 in the extracellular. draw_prot_Q9BRR6, encoded by ADPGK.
- 65.5823 prot_pool -> prot_Q9BRS2 in the extracellular. draw_prot_Q9BRS2, encoded by RIOK1.
- 20.7129 prot_pool -> prot_Q9BSD7 in the extracellular. draw_prot_Q9BSD7, encoded by NTPCR.
- 52.5178 prot_pool -> prot_Q9BT22 in the extracellular. draw_prot_Q9BT22, encoded by ALG1.
- 51.09 prot_pool -> prot_Q9BT40 in the extracellular. draw_prot_Q9BT40, encoded by INPP5K.
- 25.3337 prot_pool -> prot_Q9BT43 in the extracellular. draw_prot_Q9BT43, encoded by POLR3GL.
- 23.3612 prot_pool -> prot_Q9BTE0 in the extracellular. draw_prot_Q9BTE0, encoded by NAT9.
- 54.0219 prot_pool -> prot_Q9BTU6 in the extracellular. draw_prot_Q9BTU6, encoded by PI4K2A.
- 76.3042 prot_pool -> prot_Q9BTX1 in the extracellular. draw_prot_Q9BTX1, encoded by NDC1.
- 54.066 prot_pool -> prot_Q9BTY2 in the extracellular. draw_prot_Q9BTY2, encoded by FUCA2.
- 29.5369 prot_pool -> prot_Q9BTZ2 in the extracellular. draw_prot_Q9BTZ2, encoded by DHRS4.
- 25.5657 prot_pool -> prot_Q9BU02 in the extracellular. draw_prot_Q9BU02, encoded by THTPA.
- 51.342 prot_pool -> prot_Q9BUB5 in the extracellular. draw_prot_Q9BUB5, encoded by MKNK1.
- 60.6111 prot_pool -> prot_Q9BUI4 in the extracellular. draw_prot_Q9BUI4, encoded by POLR3C.
- 38.7343 prot_pool -> prot_Q9BUM1 in the extracellular. draw_prot_Q9BUM1, encoded by G6PC3.
- 27.0486 prot_pool -> prot_Q9BUP3 in the extracellular. draw_prot_Q9BUP3, encoded by HTATIP2.
- 26.7235 prot_pool -> prot_Q9BUT1 in the extracellular. draw_prot_Q9BUT1, encoded by BDH2.
- 54.6543 prot_pool -> prot_Q9BV10 in the extracellular. draw_prot_Q9BV10, encoded by ALG12.
- 39.1495 prot_pool -> prot_Q9BV20 in the extracellular. draw_prot_Q9BV20, encoded by MRI1.
- 38.3304 prot_pool -> prot_Q9BV23 in the extracellular. draw_prot_Q9BV23, encoded by ABHD6.
- 21.4982 prot_pool -> prot_Q9BV57 in the extracellular. draw_prot_Q9BV57, encoded by ADI1.
- 40.4616 prot_pool -> prot_Q9BV79 in the extracellular. draw_prot_Q9BV79, encoded by MECR.
- 56.2524 prot_pool -> prot_Q9BVG9 in the extracellular. draw_prot_Q9BVG9, encoded by PTDSS2.
- 16.588 prot_pool -> prot_Q9BVJ7 in the extracellular. draw_prot_Q9BVJ7, encoded by DUSP23.
- 60.0869 prot_pool -> prot_Q9BVK2 in the extracellular. draw_prot_Q9BVK2, encoded by ALG8.
- 60.8961 prot_pool -> prot_Q9BVL2 in the extracellular. draw_prot_Q9BVL2, encoded by NUP58.
- 17.3285 prot_pool -> prot_Q9BVM4 in the extracellular. draw_prot_Q9BVM4, encoded by GGACT.
- 63.2823 prot_pool -> prot_Q9BVS4 in the extracellular. draw_prot_Q9BVS4, encoded by RIOK2.
- 75.0189 prot_pool -> prot_Q9BW27 in the extracellular. draw_prot_Q9BW27, encoded by NUP85.
- 32.6624 prot_pool -> prot_Q9BW60 in the extracellular. draw_prot_Q9BW60, encoded by ELOVL1.
- 11.5284 prot_pool -> prot_Q9BW72 in the extracellular. draw_prot_Q9BW72, encoded by HIGD2A.
- 39.1246 prot_pool -> prot_Q9BW91 in the extracellular. draw_prot_Q9BW91, encoded by NUDT9.
- 41.3505 prot_pool -> prot_Q9BWD1 in the extracellular. draw_prot_Q9BWD1, encoded by ACAT2.
- 82.8019 prot_pool -> prot_Q9BWT3 in the extracellular. draw_prot_Q9BWT3, encoded by PAPOLG.
- 56.8018 prot_pool -> prot_Q9BWU1 in the extracellular. draw_prot_Q9BWU1, encoded by CDK19.
- 49.1075 prot_pool -> prot_Q9BX95 in the extracellular. draw_prot_Q9BX95, encoded by SGPP1.
- 35.1621 prot_pool -> prot_Q9BXD5 in the extracellular. draw_prot_Q9BXD5, encoded by NPL.
- 62.7688 prot_pool -> prot_Q9BXM7 in the extracellular. draw_prot_Q9BXM7, encoded by PINK1.
- 21.4454 prot_pool -> prot_Q9BY32 in the extracellular. draw_prot_Q9BY32, encoded by ITPA.
- 25.098 prot_pool -> prot_Q9BY43 in the extracellular. draw_prot_Q9BY43, encoded by CHMP4A.
- 32.5439 prot_pool -> prot_Q9BY49 in the extracellular. draw_prot_Q9BY49, encoded by PECR.
- 21.5421 prot_pool -> prot_Q9BY50 in the extracellular. draw_prot_Q9BY50, encoded by SEC11C.
- 60.9056 prot_pool -> prot_Q9BY64 in the extracellular. draw_prot_Q9BY64, encoded by UGT2B28.
- 45.2138 prot_pool -> prot_Q9BY76 in the extracellular. draw_prot_Q9BY76, encoded by ANGPTL4.
- 73.1012 prot_pool -> prot_Q9BY84 in the extracellular. draw_prot_Q9BY84, encoded by DUSP16.
- 56.1394 prot_pool -> prot_Q9BYC2 in the extracellular. draw_prot_Q9BYC2, encoded by OXCT2.
- 66.5151 prot_pool -> prot_Q9BYC5 in the extracellular. draw_prot_Q9BYC5, encoded by FUT8.
- 44.0523 prot_pool -> prot_Q9BYG0 in the extracellular. draw_prot_Q9BYG0, encoded by B3GNT5.
- 287.594 prot_pool -> prot_Q9BYW2 in the extracellular. draw_prot_Q9BYW2, encoded by SETD2.
- 62.6801 prot_pool -> prot_Q9BZ23 in the extracellular. draw_prot_Q9BZ23, encoded by PANK2.
- 161.611 prot_pool -> prot_Q9BZ95 in the extracellular. draw_prot_Q9BZ95, encoded by NSD3.
- 96.7496 prot_pool -> prot_Q9BZL6 in the extracellular. draw_prot_Q9BZL6, encoded by PRKD2.
- 21.067 prot_pool -> prot_Q9BZM1 in the extracellular. draw_prot_Q9BZM1, encoded by PLA2G12A.
- 29.2988 prot_pool -> prot_Q9BZX2 in the extracellular. draw_prot_Q9BZX2, encoded by UCK2.
- 77.5442 prot_pool -> prot_Q9C0B5 in the extracellular. draw_prot_Q9C0B5, encoded by ZDHHC5.
- 45.2283 prot_pool -> prot_Q9C0D9 in the extracellular. draw_prot_Q9C0D9, encoded by SELENOI.
- 86.1468 prot_pool -> prot_Q9C0I1 in the extracellular. draw_prot_Q9C0I1, encoded by MTMR12.
- 42.3103 prot_pool -> prot_Q9C0J1 in the extracellular. draw_prot_Q9C0J1, encoded by B3GNT4.
- 36.8287 prot_pool -> prot_Q9GZR5 in the extracellular. draw_prot_Q9GZR5, encoded by ELOVL4.
- 53.9617 prot_pool -> prot_Q9GZS1 in the extracellular. draw_prot_Q9GZS1, encoded by POLR1E.
- 36.5659 prot_pool -> prot_Q9GZT4 in the extracellular. draw_prot_Q9GZT4, encoded by SRR.
- 29.2031 prot_pool -> prot_Q9GZU7 in the extracellular. draw_prot_Q9GZU7, encoded by CTDSP1.
- 44.0987 prot_pool -> prot_Q9GZX3 in the extracellular. draw_prot_Q9GZX3, encoded by CHST6.
- 19.3981 prot_pool -> prot_Q9GZZ1 in the extracellular. draw_prot_Q9GZZ1, encoded by NAA50.
- 29.1651 prot_pool -> prot_Q9H008 in the extracellular. draw_prot_Q9H008, encoded by LHPP.
- 115.729 prot_pool -> prot_Q9H0A0 in the extracellular. draw_prot_Q9H0A0, encoded by NAT10.
- 42.9061 prot_pool -> prot_Q9H0C8 in the extracellular. draw_prot_Q9H0C8, encoded by ILKAP.
- 103.915 prot_pool -> prot_Q9H0K1 in the extracellular. draw_prot_Q9H0K1, encoded by SIK2.
- 14.3653 prot_pool -> prot_Q9H0N5 in the extracellular. draw_prot_Q9H0N5, encoded by PCBD2.
- 37.9477 prot_pool -> prot_Q9H0P0 in the extracellular. draw_prot_Q9H0P0, encoded by NT5C3A.
- 96.7665 prot_pool -> prot_Q9H1B5 in the extracellular. draw_prot_Q9H1B5, encoded by XYLT2.
- 40.0257 prot_pool -> prot_Q9H1C3 in the extracellular. draw_prot_Q9H1C3, encoded by GLT8D2.
- 35.6836 prot_pool -> prot_Q9H1D9 in the extracellular. draw_prot_Q9H1D9, encoded by POLR3F.
- 31.8814 prot_pool -> prot_Q9H1R2 in the extracellular. draw_prot_Q9H1R2, encoded by DUSP15.
- 52.3171 prot_pool -> prot_Q9H237 in the extracellular. draw_prot_Q9H237, encoded by PORCN.
- 41.0158 prot_pool -> prot_Q9H2F3 in the extracellular. draw_prot_Q9H2F3, encoded by HSD3B7.
- 142.693 prot_pool -> prot_Q9H2G2 in the extracellular. draw_prot_Q9H2G2, encoded by SLK.
- 105.405 prot_pool -> prot_Q9H2K8 in the extracellular. draw_prot_Q9H2K8, encoded by TAOK3.
- 37.9198 prot_pool -> prot_Q9H2U2 in the extracellular. draw_prot_Q9H2U2, encoded by PPA2.
- 130.965 prot_pool -> prot_Q9H2X6 in the extracellular. draw_prot_Q9H2X6, encoded by HIPK2.
- 46.0895 prot_pool -> prot_Q9H3H5 in the extracellular. draw_prot_Q9H3H5, encoded by DPAGT1.
- 27.265 prot_pool -> prot_Q9H3S4 in the extracellular. draw_prot_Q9H3S4, encoded by TPK1.
- 49.4592 prot_pool -> prot_Q9H3S5 in the extracellular. draw_prot_Q9H3S5, encoded by PIGM.
- 178.973 prot_pool -> prot_Q9H3S7 in the extracellular. draw_prot_Q9H3S7, encoded by PTPN23.
- 133.742 prot_pool -> prot_Q9H422 in the extracellular. draw_prot_Q9H422, encoded by HIPK3.
- 35.1709 prot_pool -> prot_Q9H479 in the extracellular. draw_prot_Q9H479, encoded by FN3K.
- 50.0512 prot_pool -> prot_Q9H490 in the extracellular. draw_prot_Q9H490, encoded by PIGU.
- 250.792 prot_pool -> prot_Q9H4A3 in the extracellular. draw_prot_Q9H4A3, encoded by WNK1.
- 72.5951 prot_pool -> prot_Q9H4A4 in the extracellular. draw_prot_Q9H4A4, encoded by RNPEP.
- 71.6289 prot_pool -> prot_Q9H4B4 in the extracellular. draw_prot_Q9H4B4, encoded by PLK3.
- 34.2003 prot_pool -> prot_Q9H4F1 in the extracellular. draw_prot_Q9H4F1, encoded by ST6GALNAC4.
- 28.2535 prot_pool -> prot_Q9H4Y5 in the extracellular. draw_prot_Q9H4Y5, encoded by GSTO2.
- 47.0911 prot_pool -> prot_Q9H553 in the extracellular. draw_prot_Q9H553, encoded by ALG2.
- 46.6818 prot_pool -> prot_Q9H5I1 in the extracellular. draw_prot_Q9H5I1, encoded by SUV39H2.
- 31.3756 prot_pool -> prot_Q9H5J4 in the extracellular. draw_prot_Q9H5J4, encoded by ELOVL6.
- 93.8465 prot_pool -> prot_Q9H6E5 in the extracellular. draw_prot_Q9H6E5, encoded by TUT1.
- 47.6623 prot_pool -> prot_Q9H6R6 in the extracellular. draw_prot_Q9H6R6, encoded by ZDHHC6.
- 69.8628 prot_pool -> prot_Q9H6U8 in the extracellular. draw_prot_Q9H6U8, encoded by ALG9.
- 18.6807 prot_pool -> prot_Q9H773 in the extracellular. draw_prot_Q9H773, encoded by DCTPP1.
- 193.105 prot_pool -> prot_Q9H792 in the extracellular. draw_prot_Q9H792, encoded by PEAK1.
- 49.0968 prot_pool -> prot_Q9H7B4 in the extracellular. draw_prot_Q9H7B4, encoded by SMYD3.
- 27.4511 prot_pool -> prot_Q9H7X0 in the extracellular. draw_prot_Q9H7X0, encoded by NAA60.
- 41.9428 prot_pool -> prot_Q9H7Z7 in the extracellular. draw_prot_Q9H7Z7, encoded by PTGES2.
- 68.7596 prot_pool -> prot_Q9H845 in the extracellular. draw_prot_Q9H845, encoded by ACAD9.
- 36.521 prot_pool -> prot_Q9H8P0 in the extracellular. draw_prot_Q9H8P0, encoded by SRD5A3.
- 56.016 prot_pool -> prot_Q9H8X2 in the extracellular. draw_prot_Q9H8X2, encoded by IPPK.
- 45.9749 prot_pool -> prot_Q9H8X9 in the extracellular. draw_prot_Q9H8X9, encoded by ZDHHC11.
- 37.3152 prot_pool -> prot_Q9H903 in the extracellular. draw_prot_Q9H903, encoded by MTHFD2L.
- 41.0935 prot_pool -> prot_Q9H999 in the extracellular. draw_prot_Q9H999, encoded by PANK3.
- 141.465 prot_pool -> prot_Q9H9B1 in the extracellular. draw_prot_Q9H9B1, encoded by EHMT1.
- 128.228 prot_pool -> prot_Q9H9Y6 in the extracellular. draw_prot_Q9H9Y6, encoded by POLR1B.
- 31.4344 prot_pool -> prot_Q9HA47 in the extracellular. draw_prot_Q9HA47, encoded by UCK1.
- 34.412 prot_pool -> prot_Q9HA64 in the extracellular. draw_prot_Q9HA64, encoded by FN3KRP.
- 46.3984 prot_pool -> prot_Q9HA82 in the extracellular. draw_prot_Q9HA82, encoded by CERS4.
- 34.0049 prot_pool -> prot_Q9HAB8 in the extracellular. draw_prot_Q9HAB8, encoded by PPCS.
- 31.9321 prot_pool -> prot_Q9HAN9 in the extracellular. draw_prot_Q9HAN9, encoded by NMNAT1.
- 57.4914 prot_pool -> prot_Q9HAZ1 in the extracellular. draw_prot_Q9HAZ1, encoded by CLK4.
- 9.02346 prot_pool -> prot_Q9HBF5 in the extracellular. draw_prot_Q9HBF5, encoded by ST20.
- 96.3848 prot_pool -> prot_Q9HBG4 in the extracellular. draw_prot_Q9HBG4, encoded by ATP6V0A4.
- 36.8644 prot_pool -> prot_Q9HBH5 in the extracellular. draw_prot_Q9HBH5, encoded by RDH14.
- 51.8745 prot_pool -> prot_Q9HBH9 in the extracellular. draw_prot_Q9HBH9, encoded by MKNK2.
- 60.1453 prot_pool -> prot_Q9HBI6 in the extracellular. draw_prot_Q9HBI6, encoded by CYP4F11.
- 50.9678 prot_pool -> prot_Q9HBU6 in the extracellular. draw_prot_Q9HBU6, encoded by ETNK1.
- 34.7931 prot_pool -> prot_Q9HC38 in the extracellular. draw_prot_Q9HC38, encoded by GLOD4.
- 35.714 prot_pool -> prot_Q9HC98 in the extracellular. draw_prot_Q9HC98, encoded by NEK6.
- 61.3327 prot_pool -> prot_Q9HCC0 in the extracellular. draw_prot_Q9HCC0, encoded by MCCC2.
- 104.648 prot_pool -> prot_Q9HCG7 in the extracellular. draw_prot_Q9HCG7, encoded by GBA2.
- 93.7939 prot_pool -> prot_Q9HCL2 in the extracellular. draw_prot_Q9HCL2, encoded by GPAM.
- 48.5108 prot_pool -> prot_Q9HCP0 in the extracellular. draw_prot_Q9HCP0, encoded by CSNK1G1.
- 12.4331 prot_pool -> prot_Q9HCU8 in the extracellular. draw_prot_Q9HCU8, encoded by POLD4.
- 122.351 prot_pool -> prot_Q9HD43 in the extracellular. draw_prot_Q9HD43, encoded by PTPRH.
- 56.5061 prot_pool -> prot_Q9NNW7 in the extracellular. draw_prot_Q9NNW7, encoded by TXNRD2.
- 51.8349 prot_pool -> prot_Q9NP56 in the extracellular. draw_prot_Q9NP56, encoded by PDE7B.
- 126.055 prot_pool -> prot_Q9NP73 in the extracellular. draw_prot_Q9NP73, encoded by ALG13.
- 22.5742 prot_pool -> prot_Q9NP77 in the extracellular. draw_prot_Q9NP77, encoded by SSU72.
- 88.476 prot_pool -> prot_Q9NP80 in the extracellular. draw_prot_Q9NP80, encoded by PNPLA8.
- 54.8152 prot_pool -> prot_Q9NP87 in the extracellular. draw_prot_Q9NP87, encoded by POLM.
- 25.8616 prot_pool -> prot_Q9NPB1 in the extracellular. draw_prot_Q9NPB1, encoded by NT5M.
- 76.0341 prot_pool -> prot_Q9NPB8 in the extracellular. draw_prot_Q9NPB8, encoded by GPCPD1.
- 40.4989 prot_pool -> prot_Q9NPC4 in the extracellular. draw_prot_Q9NPC4, encoded by A4GALT.
- 41.5545 prot_pool -> prot_Q9NPF2 in the extracellular. draw_prot_Q9NPF2, encoded by CHST11.
- 39.7864 prot_pool -> prot_Q9NPG8 in the extracellular. draw_prot_Q9NPG8, encoded by ZDHHC4.
- 48.854 prot_pool -> prot_Q9NPH0 in the extracellular. draw_prot_Q9NPH0, encoded by ACP6.
- 61.0673 prot_pool -> prot_Q9NPH2 in the extracellular. draw_prot_Q9NPH2, encoded by ISYNA1.
- 26.0453 prot_pool -> prot_Q9NPI5 in the extracellular. draw_prot_Q9NPI5, encoded by NMRK2.
- 14.9603 prot_pool -> prot_Q9NPJ3 in the extracellular. draw_prot_Q9NPJ3, encoded by ACOT13.
- 138.565 prot_pool -> prot_Q9NQ66 in the extracellular. draw_prot_Q9NQ66, encoded by ENSG00000182621.
- 30.0622 prot_pool -> prot_Q9NQ88 in the extracellular. draw_prot_Q9NQ88, encoded by TIGAR.
- 42.8895 prot_pool -> prot_Q9NQR1 in the extracellular. draw_prot_Q9NQR1, encoded by KMT5A.
- 30.6076 prot_pool -> prot_Q9NQR4 in the extracellular. draw_prot_Q9NQR4, encoded by NIT2.
- 78.5788 prot_pool -> prot_Q9NR19 in the extracellular. draw_prot_Q9NR19, encoded by ACSS2.
- 59.6078 prot_pool -> prot_Q9NR20 in the extracellular. draw_prot_Q9NR20, encoded by DYRK4.
- 12.2087 prot_pool -> prot_Q9NR33 in the extracellular. draw_prot_Q9NR33, encoded by POLE4.
- 70.9099 prot_pool -> prot_Q9NR34 in the extracellular. draw_prot_Q9NR34, encoded by MAN1C1.
- 40.3071 prot_pool -> prot_Q9NR45 in the extracellular. draw_prot_Q9NR45, encoded by NANS.
- 332.788 prot_pool -> prot_Q9NR48 in the extracellular. draw_prot_Q9NR48, encoded by ASH1L.
- 57.5121 prot_pool -> prot_Q9NR63 in the extracellular. draw_prot_Q9NR63, encoded by CYP26B1.
- 69.2171 prot_pool -> prot_Q9NRA0 in the extracellular. draw_prot_Q9NRA0, encoded by SPHK2.
- 48.4141 prot_pool -> prot_Q9NRB3 in the extracellular. draw_prot_Q9NRB3, encoded by CHST12.
- 44.8981 prot_pool -> prot_Q9NRC8 in the extracellular. draw_prot_Q9NRC8, encoded by SIRT7.
- 65.6769 prot_pool -> prot_Q9NRF8 in the extracellular. draw_prot_Q9NRF8, encoded by CTPS2.
- 16.8593 prot_pool -> prot_Q9NRF9 in the extracellular. draw_prot_Q9NRF9, encoded by POLE3.
- 59.5738 prot_pool -> prot_Q9NRG9 in the extracellular. draw_prot_Q9NRG9, encoded by AAAS.
- 84.2756 prot_pool -> prot_Q9NRH2 in the extracellular. draw_prot_Q9NRH2, encoded by SNRK.
- 120.135 prot_pool -> prot_Q9NRM7 in the extracellular. draw_prot_Q9NRM7, encoded by LATS2.
- 35.7756 prot_pool -> prot_Q9NRN7 in the extracellular. draw_prot_Q9NRN7, encoded by AASDHPPT.
- 143.995 prot_pool -> prot_Q9NRP7 in the extracellular. draw_prot_Q9NRP7, encoded by STK36.
- 70.2051 prot_pool -> prot_Q9NRR6 in the extracellular. draw_prot_Q9NRR6, encoded by INPP5E.
- 20.9098 prot_pool -> prot_Q9NRW4 in the extracellular. draw_prot_Q9NRW4, encoded by DUSP22.
- 13.8324 prot_pool -> prot_Q9NRX4 in the extracellular. draw_prot_Q9NRX4, encoded by PHPT1.
- 43.3804 prot_pool -> prot_Q9NRZ7 in the extracellular. draw_prot_Q9NRZ7, encoded by AGPAT3.
- 42.2023 prot_pool -> prot_Q9NS00 in the extracellular. draw_prot_Q9NS00, encoded by C1GALT1.
- 68.5637 prot_pool -> prot_Q9NSC7 in the extracellular. draw_prot_Q9NSC7, encoded by ST6GALNAC1.
- 66.1149 prot_pool -> prot_Q9NSD9 in the extracellular. draw_prot_Q9NSD9, encoded by FARSB.
- 52.865 prot_pool -> prot_Q9NST1 in the extracellular. draw_prot_Q9NST1, encoded by PNPLA3.
- 38.9229 prot_pool -> prot_Q9NSU2 in the extracellular. draw_prot_Q9NSU2, encoded by TREX1.
- 129.17 prot_pool -> prot_Q9NSY1 in the extracellular. draw_prot_Q9NSY1, encoded by BMP2K.
- 43.5729 prot_pool -> prot_Q9NTG7 in the extracellular. draw_prot_Q9NTG7, encoded by SIRT3.
- 115.834 prot_pool -> prot_Q9NTJ4 in the extracellular. draw_prot_Q9NTJ4, encoded by MAN2C1.
- 66.9662 prot_pool -> prot_Q9NTJ5 in the extracellular. draw_prot_Q9NTJ5, encoded by SACM1L.
- 74.8561 prot_pool -> prot_Q9NUB1 in the extracellular. draw_prot_Q9NUB1, encoded by ACSS1.
- 55.7122 prot_pool -> prot_Q9NUD9 in the extracellular. draw_prot_Q9NUD9, encoded by PIGV.
- 42.0305 prot_pool -> prot_Q9NUE0 in the extracellular. draw_prot_Q9NUE0, encoded by ZDHHC18.
- 30.7774 prot_pool -> prot_Q9NUI1 in the extracellular. draw_prot_Q9NUI1, encoded by DECR2.
- 31.5511 prot_pool -> prot_Q9NUN7 in the extracellular. draw_prot_Q9NUN7, encoded by ACER3.
- 42.0718 prot_pool -> prot_Q9NUQ2 in the extracellular. draw_prot_Q9NUQ2, encoded by AGPAT5.
- 62.0488 prot_pool -> prot_Q9NUV7 in the extracellular. draw_prot_Q9NUV7, encoded by SPTLC3.
- 85.9901 prot_pool -> prot_Q9NVE7 in the extracellular. draw_prot_Q9NVE7, encoded by PANK4.
- 44.7811 prot_pool -> prot_Q9NVF9 in the extracellular. draw_prot_Q9NVF9, encoded by ETNK2.
- 49.5169 prot_pool -> prot_Q9NVH6 in the extracellular. draw_prot_Q9NVH6, encoded by TMLHE.
- 29.9877 prot_pool -> prot_Q9NVS9 in the extracellular. draw_prot_Q9NVS9, encoded by PNPO.
- 79.8974 prot_pool -> prot_Q9NVU0 in the extracellular. draw_prot_Q9NVU0, encoded by POLR3E.
- 66.171 prot_pool -> prot_Q9NVV4 in the extracellular. draw_prot_Q9NVV4, encoded by MTPAP.
- 127.784 prot_pool -> prot_Q9NW08 in the extracellular. draw_prot_Q9NW08, encoded by POLR3B.
- 61.8186 prot_pool -> prot_Q9NWM0 in the extracellular. draw_prot_Q9NWM0, encoded by SMOX.
- 48.8424 prot_pool -> prot_Q9NWU1 in the extracellular. draw_prot_Q9NWU1, encoded by OXSM.
- 23.1932 prot_pool -> prot_Q9NWW6 in the extracellular. draw_prot_Q9NWW6, encoded by NMRK1.
- 51.5292 prot_pool -> prot_Q9NWZ3 in the extracellular. draw_prot_Q9NWZ3, encoded by IRAK4.
- 61.1406 prot_pool -> prot_Q9NWZ5 in the extracellular. draw_prot_Q9NWZ5, encoded by UCKL1.
- 17.3165 prot_pool -> prot_Q9NX14 in the extracellular. draw_prot_Q9NX14, encoded by NDUFB11.
- 38.681 prot_pool -> prot_Q9NX62 in the extracellular. draw_prot_Q9NX62, encoded by BPNT2.
- 33.8806 prot_pool -> prot_Q9NXA8 in the extracellular. draw_prot_Q9NXA8, encoded by SIRT5.
- 34.5843 prot_pool -> prot_Q9NXB9 in the extracellular. draw_prot_Q9NXB9, encoded by ELOVL2.
- 93.351 prot_pool -> prot_Q9NXE4 in the extracellular. draw_prot_Q9NXE4, encoded by SMPD4.
- 35.1398 prot_pool -> prot_Q9NXF8 in the extracellular. draw_prot_Q9NXF8, encoded by ZDHHC7.
- 47.8825 prot_pool -> prot_Q9NY57 in the extracellular. draw_prot_Q9NY57, encoded by STK32B.
- 46.0215 prot_pool -> prot_Q9NY97 in the extracellular. draw_prot_Q9NY97, encoded by B3GNT2.
- 42.5174 prot_pool -> prot_Q9NYA1 in the extracellular. draw_prot_Q9NYA1, encoded by SPHK1.
- 34.1701 prot_pool -> prot_Q9NYG2 in the extracellular. draw_prot_Q9NYG2, encoded by ZDHHC3.
- 91.1542 prot_pool -> prot_Q9NYL2 in the extracellular. draw_prot_Q9NYL2, encoded by MAP3K20.
- 35.293 prot_pool -> prot_Q9NYP7 in the extracellular. draw_prot_Q9NYP7, encoded by ELOVL5.
- 174.733 prot_pool -> prot_Q9NYU1 in the extracellular. draw_prot_Q9NYU1, encoded by UGGT2.
- 177.188 prot_pool -> prot_Q9NYU2 in the extracellular. draw_prot_Q9NYU2, encoded by UGGT1.
- 164.154 prot_pool -> prot_Q9NYV4 in the extracellular. draw_prot_Q9NYV4, encoded by CDK12.
- 82.9935 prot_pool -> prot_Q9NYW8 in the extracellular. draw_prot_Q9NYW8, encoded by RBAK.
- 78.2359 prot_pool -> prot_Q9NYY3 in the extracellular. draw_prot_Q9NYY3, encoded by PLK2.
- 36.034 prot_pool -> prot_Q9NZ01 in the extracellular. draw_prot_Q9NZ01, encoded by TECR.
- 46.6763 prot_pool -> prot_Q9NZC7 in the extracellular. draw_prot_Q9NZC7, encoded by WWOX.
- 125.215 prot_pool -> prot_Q9NZJ5 in the extracellular. draw_prot_Q9NZJ5, encoded by EIF2AK3.
- 41.0536 prot_pool -> prot_Q9NZJ6 in the extracellular. draw_prot_Q9NZJ6, encoded by COQ3.
- 20.3058 prot_pool -> prot_Q9NZJ9 in the extracellular. draw_prot_Q9NZJ9, encoded by NUDT4.
- 86.7006 prot_pool -> prot_Q9NZL6 in the extracellular. draw_prot_Q9NZL6, encoded by RGL1.
- 37.5515 prot_pool -> prot_Q9NZL9 in the extracellular. draw_prot_Q9NZL9, encoded by MAT2B.
- 43.159 prot_pool -> prot_Q9P035 in the extracellular. draw_prot_Q9P035, encoded by HACD3.
- 16.6982 prot_pool -> prot_Q9P0J0 in the extracellular. draw_prot_Q9P0J0, encoded by NDUFA13.
- 61.0535 prot_pool -> prot_Q9P0J1 in the extracellular. draw_prot_Q9P0J1, encoded by PDP1.
- 27.893 prot_pool -> prot_Q9P0L0 in the extracellular. draw_prot_Q9P0L0, encoded by VAPA.
- 13.9036 prot_pool -> prot_Q9P1U0 in the extracellular. draw_prot_Q9P1U0, encoded by POLR1H.
- 34.1902 prot_pool -> prot_Q9P1W9 in the extracellular. draw_prot_Q9P1W9, encoded by PIM2.
- 86.0315 prot_pool -> prot_Q9P1Z3 in the extracellular. draw_prot_Q9P1Z3, encoded by HCN3.
- 46.5283 prot_pool -> prot_Q9P289 in the extracellular. draw_prot_Q9P289, encoded by STK26.
- 85.9477 prot_pool -> prot_Q9P2E5 in the extracellular. draw_prot_Q9P2E5, encoded by CHPF2.
- 134.465 prot_pool -> prot_Q9P2J5 in the extracellular. draw_prot_Q9P2J5, encoded by LARS1.
- 59.9776 prot_pool -> prot_Q9P2J9 in the extracellular. draw_prot_Q9P2J9, encoded by PDP2.
- 186.909 prot_pool -> prot_Q9P2K8 in the extracellular. draw_prot_Q9P2K8, encoded by EIF2AK4.
- 50.3168 prot_pool -> prot_Q9P2R7 in the extracellular. draw_prot_Q9P2R7, encoded by SUCLA2.
- 37.874 prot_pool -> prot_Q9P2T1 in the extracellular. draw_prot_Q9P2T1, encoded by GMPR2.
- 38.2557 prot_pool -> prot_Q9P2W7 in the extracellular. draw_prot_Q9P2W7, encoded by B3GAT1.
- 10.0936 prot_pool -> prot_Q9P2X0 in the extracellular. draw_prot_Q9P2X0, encoded by DPM3.
- 25.1758 prot_pool -> prot_Q9UBD9 in the extracellular. draw_prot_Q9UBD9, encoded by CLCF1.
- 58.2826 prot_pool -> prot_Q9UBE8 in the extracellular. draw_prot_Q9UBE8, encoded by NLK.
- 91.3782 prot_pool -> prot_Q9UBF8 in the extracellular. draw_prot_Q9UBF8, encoded by PI4KB.
- 70.2933 prot_pool -> prot_Q9UBL6 in the extracellular. draw_prot_Q9UBL6, encoded by CPNE7.
- 22.1337 prot_pool -> prot_Q9UBM1 in the extracellular. draw_prot_Q9UBM1, encoded by PEMT.
- 54.4888 prot_pool -> prot_Q9UBM7 in the extracellular. draw_prot_Q9UBM7, encoded by DHCR7.
- 20.5055 prot_pool -> prot_Q9UBQ0 in the extracellular. draw_prot_Q9UBQ0, encoded by VPS29.
- 37.4654 prot_pool -> prot_Q9UBQ6 in the extracellular. draw_prot_Q9UBQ6, encoded by EXTL2.
- 35.668 prot_pool -> prot_Q9UBQ7 in the extracellular. draw_prot_Q9UBQ7, encoded by GRHPR.
- 33.8676 prot_pool -> prot_Q9UBR2 in the extracellular. draw_prot_Q9UBR2, encoded by CTSZ.
- 53.4548 prot_pool -> prot_Q9UBS0 in the extracellular. draw_prot_Q9UBS0, encoded by RPS6KB2.
- 98.8076 prot_pool -> prot_Q9UBT6 in the extracellular. draw_prot_Q9UBT6, encoded by POLK.
- 37.4055 prot_pool -> prot_Q9UBV7 in the extracellular. draw_prot_Q9UBV7, encoded by B4GALT7.
- 53.3655 prot_pool -> prot_Q9UBX1 in the extracellular. draw_prot_Q9UBX1, encoded by CTSF.
- 44.9131 prot_pool -> prot_Q9UBX8 in the extracellular. draw_prot_Q9UBX8, encoded by B4GALT6.
- 102.131 prot_pool -> prot_Q9UDR5 in the extracellular. draw_prot_Q9UDR5, encoded by AASS.
- 7.30838 prot_pool -> prot_Q9UDW1 in the extracellular. draw_prot_Q9UDW1, encoded by UQCR10.
- 46.5577 prot_pool -> prot_Q9UEE5 in the extracellular. draw_prot_Q9UEE5, encoded by STK17A.
- 59.4736 prot_pool -> prot_Q9UEW8 in the extracellular. draw_prot_Q9UEW8, encoded by STK39.
- 46.6712 prot_pool -> prot_Q9UG56 in the extracellular. draw_prot_Q9UG56, encoded by PISD.
- 33.0092 prot_pool -> prot_Q9UGB7 in the extracellular. draw_prot_Q9UGB7, encoded by MIOX.
- 63.0658 prot_pool -> prot_Q9UGJ0 in the extracellular. draw_prot_Q9UGJ0, encoded by PRKAG2.
- 63.4819 prot_pool -> prot_Q9UGP5 in the extracellular. draw_prot_Q9UGP5, encoded by POLL.
- 83.6411 prot_pool -> prot_Q9UHD2 in the extracellular. draw_prot_Q9UHD2, encoded by TBK1.
- 25.6189 prot_pool -> prot_Q9UHE5 in the extracellular. draw_prot_Q9UHE5, encoded by NAT8.
- 49.1853 prot_pool -> prot_Q9UHH9 in the extracellular. draw_prot_Q9UHH9, encoded by IP6K2.
- 42.3864 prot_pool -> prot_Q9UHK6 in the extracellular. draw_prot_Q9UHK6, encoded by AMACR.
- 54.9105 prot_pool -> prot_Q9UHN1 in the extracellular. draw_prot_Q9UHN1, encoded by POLG2.
- 34.0946 prot_pool -> prot_Q9UHQ9 in the extracellular. draw_prot_Q9UHQ9, encoded by CYB5R1.
- 28.9323 prot_pool -> prot_Q9UHY7 in the extracellular. draw_prot_Q9UHY7, encoded by ENOPH1.
- 17.1142 prot_pool -> prot_Q9UI09 in the extracellular. draw_prot_Q9UI09, encoded by NDUFA12.
- 55.8825 prot_pool -> prot_Q9UI12 in the extracellular. draw_prot_Q9UI12, encoded by ATP6V1H.
- 25.5652 prot_pool -> prot_Q9UIJ7 in the extracellular. draw_prot_Q9UIJ7, encoded by AK3.
- 42.8976 prot_pool -> prot_Q9UIK4 in the extracellular. draw_prot_Q9UIK4, encoded by DAPK2.
- 33.8925 prot_pool -> prot_Q9UIY3 in the extracellular. draw_prot_Q9UIY3, encoded by RWDD2A.
- 70.4665 prot_pool -> prot_Q9UJ14 in the extracellular. draw_prot_Q9UJ14, encoded by GGT7.
- 41.9389 prot_pool -> prot_Q9UJ37 in the extracellular. draw_prot_Q9UJ37, encoded by ST6GALNAC2.
- 37.3754 prot_pool -> prot_Q9UJ70 in the extracellular. draw_prot_Q9UJ70, encoded by NAGK.
- 63.728 prot_pool -> prot_Q9UJ83 in the extracellular. draw_prot_Q9UJ83, encoded by HACL1.
- 32.5931 prot_pool -> prot_Q9UJA2 in the extracellular. draw_prot_Q9UJA2, encoded by CRLS1.
- 154.942 prot_pool -> prot_Q9UKE5 in the extracellular. draw_prot_Q9UKE5, encoded by TNIK.
- 70.1777 prot_pool -> prot_Q9UKG9 in the extracellular. draw_prot_Q9UKG9, encoded by CROT.
- 86.6989 prot_pool -> prot_Q9UKI8 in the extracellular. draw_prot_Q9UKI8, encoded by TLK1.
- 24.3273 prot_pool -> prot_Q9UKK9 in the extracellular. draw_prot_Q9UKK9, encoded by NUDT5.
- 79.5791 prot_pool -> prot_Q9UKM7 in the extracellular. draw_prot_Q9UKM7, encoded by MAN1B1.
- 45.0694 prot_pool -> prot_Q9UKU7 in the extracellular. draw_prot_Q9UKU7, encoded by ACAD8.
- 50.1435 prot_pool -> prot_Q9UKX7 in the extracellular. draw_prot_Q9UKX7, encoded by NUP50.
- 101.036 prot_pool -> prot_Q9UL12 in the extracellular. draw_prot_Q9UL12, encoded by SARDH.
- 138.251 prot_pool -> prot_Q9UL54 in the extracellular. draw_prot_Q9UL54, encoded by TAOK2.
- 81.4424 prot_pool -> prot_Q9ULC8 in the extracellular. draw_prot_Q9ULC8, encoded by ZDHHC8.
- 114.48 prot_pool -> prot_Q9ULD0 in the extracellular. draw_prot_Q9ULD0, encoded by OGDHL.
- 206.846 prot_pool -> prot_Q9ULL4 in the extracellular. draw_prot_Q9ULL4, encoded by PLXNB3.
- 213.67 prot_pool -> prot_Q9ULV0 in the extracellular. draw_prot_Q9ULV0, encoded by MYO5B.
- 37.6673 prot_pool -> prot_Q9ULX7 in the extracellular. draw_prot_Q9ULX7, encoded by CA14.
- 61.5432 prot_pool -> prot_Q9UM21 in the extracellular. draw_prot_Q9UM21, encoded by MGAT4A.
- 176.441 prot_pool -> prot_Q9UM73 in the extracellular. draw_prot_Q9UM73, encoded by ALK.
- 293.514 prot_pool -> prot_Q9UMN6 in the extracellular. draw_prot_Q9UMN6, encoded by KMT2B.
- 53.9263 prot_pool -> prot_Q9UMR2 in the extracellular. draw_prot_Q9UMR2, encoded by DDX19B.
- 34.2251 prot_pool -> prot_Q9UMR5 in the extracellular. draw_prot_Q9UMR5, encoded by PPT2.
- 83.0052 prot_pool -> prot_Q9UNA4 in the extracellular. draw_prot_Q9UNA4, encoded by POLI.
- 66.5733 prot_pool -> prot_Q9UNH5 in the extracellular. draw_prot_Q9UNH5, encoded by CDC14A.
- 37.6871 prot_pool -> prot_Q9UNI6 in the extracellular. draw_prot_Q9UNI6, encoded by DUSP12.
- 47.9893 prot_pool -> prot_Q9UNP4 in the extracellular. draw_prot_Q9UNP4, encoded by ST3GAL5.
- 72.3134 prot_pool -> prot_Q9UNQ0 in the extracellular. draw_prot_Q9UNQ0, encoded by ABCG2.
- 58.0679 prot_pool -> prot_Q9UNU6 in the extracellular. draw_prot_Q9UNU6, encoded by CYP8B1.
- 55.0508 prot_pool -> prot_Q9UNW1 in the extracellular. draw_prot_Q9UNW1, encoded by MINPP1.
- 60.9381 prot_pool -> prot_Q9UP65 in the extracellular. draw_prot_Q9UP65, encoded by PLA2G4C.
- 62.0138 prot_pool -> prot_Q9UPE1 in the extracellular. draw_prot_Q9UPE1, encoded by SRPK3.
- 59.2673 prot_pool -> prot_Q9UPQ8 in the extracellular. draw_prot_Q9UPQ8, encoded by DOLK.
- 194.001 prot_pool -> prot_Q9UPQ9 in the extracellular. draw_prot_Q9UPQ9, encoded by TNRC6B.
- 125.864 prot_pool -> prot_Q9UPR0 in the extracellular. draw_prot_Q9UPR0, encoded by PLCL2.
- 212.802 prot_pool -> prot_Q9UPS6 in the extracellular. draw_prot_Q9UPS6, encoded by SETD1B.
- 71.4263 prot_pool -> prot_Q9UPZ9 in the extracellular. draw_prot_Q9UPZ9, encoded by CILK1.
- 48.0135 prot_pool -> prot_Q9UQ07 in the extracellular. draw_prot_Q9UQ07, encoded by MOK.
- 36.3817 prot_pool -> prot_Q9UQ10 in the extracellular. draw_prot_Q9UQ10, encoded by DHDH.
- 48.2516 prot_pool -> prot_Q9UQ49 in the extracellular. draw_prot_Q9UQ49, encoded by NEU3.
- 63.1979 prot_pool -> prot_Q9UQ53 in the extracellular. draw_prot_Q9UQ53, encoded by MGAT4B.
- 91.3606 prot_pool -> prot_Q9UQ88 in the extracellular. draw_prot_Q9UQ88, encoded by CDK11A.
- 36.4451 prot_pool -> prot_Q9UQK1 in the extracellular. draw_prot_Q9UQK1, encoded by PPP1R3C.
- 54.0871 prot_pool -> prot_Q9UQM7 in the extracellular. draw_prot_Q9UQM7, encoded by CAMK2A.
- 71.9672 prot_pool -> prot_Q9Y217 in the extracellular. draw_prot_Q9Y217, encoded by MTMR6.
- 79.2741 prot_pool -> prot_Q9Y223 in the extracellular. draw_prot_Q9Y223, encoded by GNE.
- 70.2547 prot_pool -> prot_Q9Y227 in the extracellular. draw_prot_Q9Y227, encoded by ENTPD4.
- 88.4116 prot_pool -> prot_Q9Y233 in the extracellular. draw_prot_Q9Y233, encoded by ENSG00000112541.
- 42.4787 prot_pool -> prot_Q9Y234 in the extracellular. draw_prot_Q9Y234, encoded by LIPT1.
- 55.7739 prot_pool -> prot_Q9Y243 in the extracellular. draw_prot_Q9Y243, encoded by AKT3.
- 61.1482 prot_pool -> prot_Q9Y251 in the extracellular. draw_prot_Q9Y251, encoded by HPSE.
- 78.4128 prot_pool -> prot_Q9Y253 in the extracellular. draw_prot_Q9Y253, encoded by POLH.
- 45.271 prot_pool -> prot_Q9Y259 in the extracellular. draw_prot_Q9Y259, encoded by CHKB.
- 38.2132 prot_pool -> prot_Q9Y274 in the extracellular. draw_prot_Q9Y274, encoded by ST3GAL6.
- 57.5631 prot_pool -> prot_Q9Y285 in the extracellular. draw_prot_Q9Y285, encoded by FARSA.
- 42.5339 prot_pool -> prot_Q9Y2A9 in the extracellular. draw_prot_Q9Y2A9, encoded by B3GNT3.
- 28.5311 prot_pool -> prot_Q9Y2B2 in the extracellular. draw_prot_Q9Y2B2, encoded by PIGL.
- 47.6725 prot_pool -> prot_Q9Y2C2 in the extracellular. draw_prot_Q9Y2C2, encoded by UST.
- 36.1888 prot_pool -> prot_Q9Y2C3 in the extracellular. draw_prot_Q9Y2C3, encoded by B3GALT5.
- 36.4334 prot_pool -> prot_Q9Y2D0 in the extracellular. draw_prot_Q9Y2D0, encoded by CA5B.
- 113.978 prot_pool -> prot_Q9Y2E5 in the extracellular. draw_prot_Q9Y2E5, encoded by MAN2B2.
- 54.0022 prot_pool -> prot_Q9Y2H1 in the extracellular. draw_prot_Q9Y2H1, encoded by STK38L.
- 128.406 prot_pool -> prot_Q9Y2H2 in the extracellular. draw_prot_Q9Y2H2, encoded by INPP5F.
- 170.676 prot_pool -> prot_Q9Y2H9 in the extracellular. draw_prot_Q9Y2H9, encoded by MAST1.
- 237.134 prot_pool -> prot_Q9Y2I7 in the extracellular. draw_prot_Q9Y2I7, encoded by PIKFYVE.
- 139.979 prot_pool -> prot_Q9Y2K2 in the extracellular. draw_prot_Q9Y2K2, encoded by SIK3.
- 75.3846 prot_pool -> prot_Q9Y2P5 in the extracellular. draw_prot_Q9Y2P5, encoded by SLC27A5.
- 25.4967 prot_pool -> prot_Q9Y2Q3 in the extracellular. draw_prot_Q9Y2Q3, encoded by GSTK1.
- 35.419 prot_pool -> prot_Q9Y2S2 in the extracellular. draw_prot_Q9Y2S2, encoded by CRYL1.
- 69.7404 prot_pool -> prot_Q9Y2U5 in the extracellular. draw_prot_Q9Y2U5, encoded by MAP3K2.
- 12.3359 prot_pool -> prot_Q9Y2Y1 in the extracellular. draw_prot_Q9Y2Y1, encoded by POLR3K.
- 50.8696 prot_pool -> prot_Q9Y2Z9 in the extracellular. draw_prot_Q9Y2Z9, encoded by COQ6.
- 43.7476 prot_pool -> prot_Q9Y303 in the extracellular. draw_prot_Q9Y303, encoded by AMDHD2.
- 49.9013 prot_pool -> prot_Q9Y305 in the extracellular. draw_prot_Q9Y305, encoded by ACOT9.
- 35.2304 prot_pool -> prot_Q9Y315 in the extracellular. draw_prot_Q9Y315, encoded by DERA.
- 40.7959 prot_pool -> prot_Q9Y371 in the extracellular. draw_prot_Q9Y371, encoded by SH3GLB1.
- 40.9152 prot_pool -> prot_Q9Y397 in the extracellular. draw_prot_Q9Y397, encoded by ZDHHC9.
- 20.0612 prot_pool -> prot_Q9Y3D8 in the extracellular. draw_prot_Q9Y3D8, encoded by AK6.
- 75.713 prot_pool -> prot_Q9Y3L3 in the extracellular. draw_prot_Q9Y3L3, encoded by SH3BP1.
- 242.675 prot_pool -> prot_Q9Y3S1 in the extracellular. draw_prot_Q9Y3S1, encoded by WNK2.
- 69.1976 prot_pool -> prot_Q9Y463 in the extracellular. draw_prot_Q9Y463, encoded by DYRK1B.
- 98.0812 prot_pool -> prot_Q9Y487 in the extracellular. draw_prot_Q9Y487, encoded by ATP6V0A2.
- 57.8569 prot_pool -> prot_Q9Y4C5 in the extracellular. draw_prot_Q9Y4C5, encoded by CHST2.
- 114.951 prot_pool -> prot_Q9Y4D2 in the extracellular. draw_prot_Q9Y4D2, encoded by DAGLA.
- 86.7239 prot_pool -> prot_Q9Y4K0 in the extracellular. draw_prot_Q9Y4K0, encoded by LOXL2.
- 95.039 prot_pool -> prot_Q9Y4K4 in the extracellular. draw_prot_Q9Y4K4, encoded by MAP4K5.
- 59.9255 prot_pool -> prot_Q9Y4X1 in the extracellular. draw_prot_Q9Y4X1, encoded by UGT2A1.
- 17.0245 prot_pool -> prot_Q9Y530 in the extracellular. draw_prot_Q9Y530, encoded by OARD1.
- 22.9176 prot_pool -> prot_Q9Y535 in the extracellular. draw_prot_Q9Y535, encoded by POLR3H.
- 104.399 prot_pool -> prot_Q9Y5B0 in the extracellular. draw_prot_Q9Y5B0, encoded by CTDP1.
- 42.4913 prot_pool -> prot_Q9Y5B8 in the extracellular. draw_prot_Q9Y5B8, encoded by NME7.
- 28.2625 prot_pool -> prot_Q9Y5K8 in the extracellular. draw_prot_Q9Y5K8, encoded by ATP6V1D.
- 70.8341 prot_pool -> prot_Q9Y5P4 in the extracellular. draw_prot_Q9Y5P4, encoded by CERT1.
- 39.8341 prot_pool -> prot_Q9Y5P6 in the extracellular. draw_prot_Q9Y5P6, encoded by GMPPB.
- 65.0602 prot_pool -> prot_Q9Y5P8 in the extracellular. draw_prot_Q9Y5P8, encoded by ENSG00000167393.
- 51.1446 prot_pool -> prot_Q9Y5Q0 in the extracellular. draw_prot_Q9Y5Q0, encoded by FADS3.
- 194.314 prot_pool -> prot_Q9Y5S2 in the extracellular. draw_prot_Q9Y5S2, encoded by CDC42BPB.
- 56.794 prot_pool -> prot_Q9Y5X9 in the extracellular. draw_prot_Q9Y5X9, encoded by LIPG.
- 37.9927 prot_pool -> prot_Q9Y5Z6 in the extracellular. draw_prot_Q9Y5Z6, encoded by B3GALT1.
- 55.0228 prot_pool -> prot_Q9Y600 in the extracellular. draw_prot_Q9Y600, encoded by CSAD.
- 40.4223 prot_pool -> prot_Q9Y617 in the extracellular. draw_prot_Q9Y617, encoded by PSAT1.
- 58.1801 prot_pool -> prot_Q9Y672 in the extracellular. draw_prot_Q9Y672, encoded by ALG6.
- 36.9458 prot_pool -> prot_Q9Y673 in the extracellular. draw_prot_Q9Y673, encoded by ALG5.
- 11.8047 prot_pool -> prot_Q9Y6A9 in the extracellular. draw_prot_Q9Y6A9, encoded by SPCS1.
- 49.3075 prot_pool -> prot_Q9Y6E0 in the extracellular. draw_prot_Q9Y6E0, encoded by STK24.
- 35.8179 prot_pool -> prot_Q9Y6J8 in the extracellular. draw_prot_Q9Y6J8, encoded by STYXL1.
- 46.5531 prot_pool -> prot_Q9Y6K0 in the extracellular. draw_prot_Q9Y6K0, encoded by CEPT1.
- 51.388 prot_pool -> prot_Q9Y6M4 in the extracellular. draw_prot_Q9Y6M4, encoded by CSNK1G3.
- 21.8307 prot_pool -> prot_Q9Y6M9 in the extracellular. draw_prot_Q9Y6M9, encoded by NDUFB9.
- 181.683 prot_pool -> prot_Q9Y6R4 in the extracellular. draw_prot_Q9Y6R4, encoded by MAP3K4.
- 52.6417 prot_pool -> prot_Q9Y6W6 in the extracellular. draw_prot_Q9Y6W6, encoded by DUSP10.